One subsystem of Model Exported from COBRA Toolbox (emilpaulitz/PCM), a genome-scale metabolic model of Arabidopsis thaliana: 3 reactions and 8 genes.

reaction | equation | compartment | EC | gene rule | PMID
alpha-D-Glucose 6-phosphate ketol-isomerase | alpha-D-Glucose 6-phosphate <-> D-Fructose 6-phosphate | chloroplast | 5.3.1.9 | H0E87_004525 | -
Phosphoglucomutase | beta-D-glucose 6-phosphate <-> Glucose 1-phosphate | chloroplast | 5.4.2.2 | H0E87_021883 or H0E87_025406 or lcl_JACEGQ020000008.1_prot_KAH8500608.1_1028 or lcl_JACEGQ020000008.1_prot_KAH8500609.1_1029 or lcl_JACEGQ020000010.1_prot_KAH8495999.1_1091 or lcl_JACEGQ020000012.1_prot_KAH8492490.1_157 or lcl_JACEGQ020000015.1_prot_KAH8486384.1_194 | -
alpha-D-glucose 1,6-phosphomutase | 2 H+, proton + Glucose 1-phosphate <-> D-Glucose 6-phosphate | chloroplast | 5.4.2.2 | H0E87_021883 or H0E87_025406 or lcl_JACEGQ020000012.1_prot_KAH8492490.1_157 or lcl_JACEGQ020000015.1_prot_KAH8486384.1_194 | -

Subsystem: MetaCyc:sucrose degradation II (sucrose synthase)